# De Novo Triacylglycerol Biosynthesis TG(18:2(9Z,12Z)/15:0/22:2(13Z,16Z)) (SMP0156641)

Organism: Bos taurus
Category: Metabolite Pathway / Metabolic
Propagated by homology from SMP0024140

## Description
A triglyceride (TG, triacylglycerol, TAG, or triacylglyceride) is an ester derived from glycerol and three fatty acids. Triglycerides are the main constituents of body fat in humans and other animals, as well as vegetable fat. They are also present in the blood to enable the bidirectional transference of adipose fat and blood glucose from the liver, and are a major component of human skin oils. (Wikipedia) De novo biosynthesis of triglycerides is also known as the phosphatidic acid pathway, and it is mainly associated with the liver and adipose tissue. All membrane-localized enzymes are coloured dark green in the image. First, dihydroxyacetone phosphate (or glycerone phosphate) from glycolysis is used by the cytosolic enzyme glycerol-3-phosphate dehydrogenase [NAD(+)] to synthesize sn-glycerol 3-phosphate. Second, the mitochondrial outer membrane enzyme glycerol-3-phosphate acyltransferase esterifies an acyl-group to the sn-1 position of sn-glycerol 3-phosphate to form 1-acyl-sn-glycerol 3-phosphate (lysophosphatidic acid or LPA). The next three steps are localized to the endoplasmic reticulum membrane. The enzyme 1-acyl-sn-glycerol-3-phosphate acyltransferase converts LPA into phosphatidic acid (1,2-diacyl-sn-glycerol 3-phosphate) by esterifying an acyl-group to the sn-2 position of the glycerol backbone. Next, magnesium-dependent phosphatidate phosphatase catalyzes the conversion of phosphatidic acid into diacylglycerol. Last, the enzyme diacylglycerol O-acyltransferase synthesizes triacylglycerol from diacylglycerol and a fatty acyl-CoA.

## References
PMID 16305752, PMID 16276094, PMID 11860120, PMID 19393038, PMID 11827942, PMID 12077321